One subsystem of Shewanella_baltica_S30_bc25_testmultiplegenomes (TheMEMOLab/SalmonMicrobialGenomeAtlas_SMGA), a genome-scale metabolic model of Shewanella baltica: 11 reactions and 9 genes.
The model file names no subsystems; reactions are grouped by the subsystem or pathway that their identifiers have in BiGG, VMH, KEGG or MetaCyc, so a group may be only a fragment of its pathway.

1. cellobiose glucohydrolase, EC 3.2.1.21, 3.2.1.74
   H2O + Cellobiose -> 2 D-Glucose  (cytosol)
   Genes: Shewanella_baltica_S30_bc25__testmultiplegenomes.RAST.CDS.2449

2. Maltose phosphate 1 beta D glucosyltransferase, EC 2.4.1.8
   Phosphate + Maltose <-> D-Glucose + Beta D Glucose 1 phosphate  (cytosol)
   Genes: Shewanella_baltica_S30_bc25__testmultiplegenomes.RAST.CDS.3142 or Shewanella_baltica_S30_bc25__testmultiplegenomes.RAST.CDS.1294

3. alpha alpha Trehalose orthophosphate beta D glucosyltransferase, EC 2.4.1.64
   Phosphate + Trehalose <-> D-Glucose + Beta D Glucose 1 phosphate  (cytosol)
   Genes: Shewanella_baltica_S30_bc25__testmultiplegenomes.RAST.CDS.3142 and Shewanella_baltica_S30_bc25__testmultiplegenomes.RAST.CDS.3142

4. beta D Glucose 1 phosphate 1 6 phosphomutase, EC 5.4.2.6
   Beta D Glucose 1 phosphate <-> Beta D glucose 6 phosphate  (cytosol)
   Genes: Shewanella_baltica_S30_bc25__testmultiplegenomes.RAST.CDS.3141

5. Maltodextrin glucosidase maltotriose, EC 2.4.1.8, 3.2.1.20
   H2O + Maltotriose <-> Maltose + D-Glucose  (cytosol)
   Genes: Shewanella_baltica_S30_bc25__testmultiplegenomes.RAST.CDS.2083

6. Amylomaltase maltotriose, EC 2.4.1.25, 2.4.1.8, 3.2.1.20
   Maltose + Maltotriose <-> D-Glucose + Maltotetraose  (cytosol)
   Genes: Shewanella_baltica_S30_bc25__testmultiplegenomes.RAST.CDS.1291

7. Amylomaltase maltotetraose, EC 2.4.1.25, 2.4.1.8, 3.2.1.20
   Maltose + Maltotetraose <-> D-Glucose + Maltopentaose  (cytosol)
   Genes: Shewanella_baltica_S30_bc25__testmultiplegenomes.RAST.CDS.1291

8. Amylomaltase maltopentaose, EC 2.4.1.25, 2.4.1.8, 3.2.1.20
   Maltose + Maltopentaose <-> D-Glucose + Maltohexaose  (cytosol)
   Genes: Shewanella_baltica_S30_bc25__testmultiplegenomes.RAST.CDS.1291

9. maltose glucohydrolase, EC 3.2.1.20
   H2O + Maltose -> 2 D-Glucose  (cytosol)
   Genes: Shewanella_baltica_S30_bc25__testmultiplegenomes.RAST.CDS.2083 or Shewanella_baltica_S30_bc25__testmultiplegenomes.RAST.CDS.2369

10. sucrose phosphate alpha D glucosyltransferase, EC 2.4.1.7
   Phosphate + Sucrose <-> D-Glucose 1-phosphate + D-Fructose  (cytosol)
   Genes: Shewanella_baltica_S30_bc25__testmultiplegenomes.RAST.CDS.65

11. ATP alpha D glucose 1 phosphate adenylyltransferase, EC 2.7.7.27
   ATP + D-Glucose 1-phosphate -> Diphosphate + ADPglucose  (cytosol)
   Genes: Shewanella_baltica_S30_bc25__testmultiplegenomes.RAST.CDS.1296

Subsystem: Starch and sucrose metabolism